AGORA2 Escherichia coli EC1864, a genome-scale metabolic model of Escherichia coli EC1864: subsystems with one or two reactions

Polycyclic aromatic hydrocarbon degradation
- 1-Hydroxy-2-naphthoate + 2 H+ + NADH + O2 -> 1,2-Naphthalenediol + CO2 + H2O + NAD+ in the cytosol. Salicylate hydroxylase (EC 1.14.13.1), encoded by WP_000170147.1.
- H+ + NADH + O2 + Salicylic acid, o-Hydroxybenzoic acid -> Catechol + CO2 + H2O + NAD+ in the cytosol. salicylate,NADH:oxygen oxidoreductase (1-hydroxylating, decarboxylating) (EC 1.14.13.1), encoded by WP_000170147.1.

Zeatin biosynthesis
- ATP + Dimethylallyl diphosphate + H+ <-> Isopentenyladenosine-5-triphosphate + Diphosphate in the cytosol. 2-Isopentenyl-diphosphate:ATP delta2-isopentenyltransferase, encoded by ECEC1864_RS05950 or WP_000764731.1.
- ADP + Dimethylallyl diphosphate + H+ <-> Isopnetenyladenosine-5-diphosphate + Diphosphate in the cytosol. 2-Isopentenyl-diphosphate:ADP delta2-isopentenyltransferase, encoded by ECEC1864_RS05950 or WP_000764731.1.

Toluene degradation
- (Hydroxymethylphenyl)succinyl-CoA + NAD+ <-> Benzoylsuccinyl-CoA + H+ + NADH in the cytosol. (3S)-3-Hydroxyacyl-CoA:NAD+ oxidoreductase, encoded by ECEC1864_RS10130 or ECEC1864_RS02440.
- 4-Methylmuconolactone <-> 3-Methylmuconolactone in the cytosol. 4-Carboxymethyl-4-methylbut-2-en-1,4-olide methylmutase, encoded by WP_001295318.1.

Carbon fixation pathways in prokaryotes
- 3-hydroxypropanoyl-CoA(4-) <-> H2O + acryloyl-CoA(4-) in the cytosol. 3-Hydroxypropionyl-CoA hydro-lyase, encoded by (ECEC1864_RS02440 or ECEC1864_RS10130) or (ECEC1864_RS13265 or WP_001069467.1).

Glycine, serine and threonine metabolism
- 2-Aminobut-2-enoate + H2O <-> 2-Oxobutanoate + Ammonium in the cytosol. 2-Aminobut-2-enoate aminohydrolase (spontaneous), encoded by ECEC1864_RS12780.

Atrazine degradation
- Biuret + H2O <-> Allophanate + Ammonium in the cytosol. biuret amidohydrolase, encoded by WP_000114984.1 or ECEC1864_RS05485.
- Biuret + H2O + H+ <-> CO2 + Ammonium + Urea in the cytosol. Biuret amidohydrolase, encoded by WP_000114984.1 or ECEC1864_RS05485.

Transport, extracellular
- Benzamide [extracellular space] <-> Benzamide [periplasm]. Benzamide diffusion extracellular to periplasm, no gene assigned.

C5-branched dibasic acid metabolism
- (3S)-Citryl-CoA <-> Acetyl-CoA + H+ + Oxaloacetate in the cytosol. (3S)-citryl-CoA oxaloacetate-lyase (acetyl-CoA-forming), encoded by WP_000478717.1 or ECEC1864_RS17770.

Oxidative phosphorylation
- 2 Ferrocytochrome C + Hydrogen peroxide + 2 H+ -> 2 Ferricytochrome c + 2 H2O in the cytosol. Cytochrome c peroxidase (EC 1.11.1.5), encoded by WP_000784815.1.
- H2O + Diphosphate -> H+ + 2 phosphate in the cytosol. Inorganic Diphosphatase (EC 3.6.1.1), encoded by WP_000055075.1 or ECEC1864_RS00480.

Steroid metabolism
- 25(S)-trihydroxycoprostanoyl-CoA + NAD+ <-> 3a,7a-Dihydroxy-5b-24-oxocholestanoyl-CoA + H+ + NADH in the cytosol. 3alpha,7alpha,24-trihydroxy-5beta-cholestanoyl-CoA oxidoreductase (NAD), encoded by ECEC1864_RS02440 or ECEC1864_RS10130.
- 11-deoxycorticosterone <-> 20-Hydroxy-3-oxopregn-4-en-21-al in the cytosol. 11-Deoxycorticosterone ketol-isomerase, encoded by ECEC1864_RS07810 or WP_001033899.1.

Biosynthesis of siderophore group nonribosomal peptides
- H2O + Isochorismate -> 2,3-Dihydro-2,3-dihydroxybenzoate + Pyruvate in the cytosol. isochorismatase (EC 3.3.2.1), encoded by ECEC1864_RS21235 or WP_000891621.1.
- 2,3-Dihydro-2,3-dihydroxybenzoate + NAD+ <-> 2,3-Dihydroxybenzoate + H+ + NADH in the cytosol. 2,3-dihydro-2,3-dihydroxybenzoate dehydrogenase (EC 1.3.1.28), encoded by ECEC1864_RS21230.

Polyketide sugar unit biosynthesis
- CDP-4-dehydro-3-6-dideoxy-D-glucose + H2O + NAD+ <-> CDP-4-dehydro-6-deoxy-D-glucose + H+ + NADH in the cytosol. CDP-4-dehydro-3,6-dideoxy-D-glucose:NAD+ 3-oxydoreductase, encoded by WP_000643340.1 or WP_000667043.1.
- CDP-4-dehydro-3-6-dideoxy-D-glucose + H2O + NADP+ <-> CDP-4-dehydro-6-deoxy-D-glucose + H+ + NADPH in the cytosol. CDP-4-dehydro-3,6-dideoxy-D-glucose:NADP+ 3-oxydoreductase, encoded by WP_000643340.1 or WP_000667043.1.

Nicotine degradation
- 2,3-Dimethylmalate <-> Propionate + Pyruvate in the cytosol. 2,3-Dimethylmalate pyruvate-lyase, encoded by WP_000640002.1.

Diterpenoid biosynthesis
- 2-Oxoglutarate + Gibberellin A9 + O2 <-> CO2 + Gibberellin A4 + Succinate in the cytosol. (Gibberellin-9),2-oxoglutarate:oxygen oxidoreductase (3beta-hydroxylating), encoded by WP_000004024.1.
- 2-Oxoglutarate + Gibberellin 20 + O2 -> CO2 + Gibberellin 1 + Succinate in the cytosol. (Gibberellin-20),2-oxoglutarate:oxygen oxidoreductase (3beta-hydroxylating), encoded by WP_000004024.1.

Heparan sulfate degradation
- H2O + Lactulose -> D-Fructose + D-Galactose in the cytosol. B-galactosidase (Lactulose), encoded by 1005549.3.4009_12.peg or 1005549.3.558_12.peg.

tRNA Charging
- L-Glutamyl-tRNA(Glu) + H+ + NADPH -> L-Glutamate 1-semialdehyde + NADP+ + tRNA (Glu) in the cytosol. glutamyl-tRNA reductase (EC 1.2.1.70), encoded by WP_001299679.1 or ECEC1864_RS16680.
- ATP + L-glutamate + tRNA (Glu) -> AMP + L-Glutamyl-tRNA(Glu) + Diphosphate in the cytosol. Glutamyl-tRNA synthetase (EC 6.1.1.17), encoded by ECEC1864_RS09590.

Glycosphingolipid metabolism
- gibberellin A1(1-) + H2O -> GA2 + D-Galactose in the cytosol. Beta-Galactosidase (EC 3.2.1.23), encoded by ECEC1864_RS22400 or WP_000177947.1.

Arachidonic acid metabolism
- 5(S)-HPETE(1-) + 2 Reduced glutathione -> 5(S)-HETE + Oxidized glutathione + H2O in the cytosol. Glutathione Peroxidase (EC 1.11.1.9), encoded by WP_001154193.1 or ECEC1864_RS13970.

Bile acid synthesis
- 3a,7a-Dihydroxy-5b-24-oxocholestanoyl-CoA + CoA -> chenodeoxycholoyl coenzyme a + Propanoyl-CoA in the cytosol. Propanoyl Coenzyme A C-Acyltransferase cytosolic, encoded by ECEC1864_RS22410 or WP_001301800.1.
- NAD+ + 5beta-cholestane-3alpha,7alpha,26-triol <-> H+ + NADH + 3alpha,7alpha-dihydroxy-5beta-cholestan-26-al in the cytosol. Alcohol Dehydrogenase Bile Acid Biosynthesis, encoded by ECEC1864_RS15290 or ECEC1864_RS00320 or ECEC1864_RS03925 or WP_000737331.1 or ECEC1864_RS16535 or ECEC1864_RS22485.

Histone phosphorylation
- Protein serine <-> [Protein]-D-serine in the cytosol. [Protein]-L-serine epimerase, encoded by ECEC1864_RS01820 or WP_000201819.1.
- ATP + Protein histidine -> ADP + H+ + Protein N-pros-phosphohistidine in the cytosol. ATP:protein-L-histidine N(pi)-phosphotransferase, encoded by ECEC1864_RS06250 or WP_000095707.1 or ECEC1864_RS10345.

Limonene and pinene degradation
- cis-2-Methyl-5-isopropylhexa-2,5-dienal + H2O + NAD+ <-> cis-2-Methyl-5-isopropylhexa-2,5-dienoic acid + 2 H+ + NADH in the cytosol. cis-2-Methyl-5-isopropylhexa-2,5-dienal dehydrogenase, encoded by WP_000799956.1 or ECEC1864_RS04865.
- H2O + NAD+ + trans-2-Methyl-5-isopropylhexa-2,5-dienal <-> 2 H+ + NADH + trans-2-Methyl-5-isopropylhexa-2,5-dienoic acid in the cytosol. trans-2-Methyl-5-isopropylhexa-2,5-dienal dehydrogenase, encoded by ECEC1864_RS04865 or WP_000799956.1.

D-Arginine and D-ornithine metabolism
- Ornithine <-> D-ornithinium(1+) in the cytosol. Ornithine racemase, encoded by ECEC1864_RS02440 or ECEC1864_RS10130.

Cyanoamino acid metabolism
- (Z)-Phenylacetaldehyde oxime <-> Benzyl cyanide + H2O in the cytosol. (Z)-phenylacetaldehyde-oxime hydro-lyase, encoded by ECEC1864_RS16800 or ECEC1864_RS01345.

CoA catabolism
- H2O + pantetheine -> cysteaminium + (R)-Pantothenate in the cytosol. (R)-Pantetheine Amidohydrolase (EC 3.5.1.92), encoded by WP_000368529.1 or ECEC1864_RS13815.
- N-[(R)-pantothenoyl]-L-cysteinate + ATP <-> N-((R)-4-Phosphopantothenoyl)-L-cysteine + ADP + H+ in the cytosol. ATP:Pantothenate 4-Phosphotransferase (EC 2.7.1.33), encoded by ECEC1864_RS01805.

Lipoate metabolism
- ATP + Lipoate <-> lipoyl-AMP(1-) + Diphosphate in the cytosol. RE1944 (EC 2.3.1.65), encoded by ECEC1864_RS31820.

Isoquinoline alkaloid biosynthesis
- 1,2-Dehydroreticulinium + NADPH <-> NADP+ + (R)-Reticuline in the cytosol. (R)-reticuline:NADP+ oxidoreductase, encoded by ECEC1864_RS04340 or WP_001143832.1.
- S-Adenosyl-L-methionine + Phospholipid olefinic fatty acid <-> S-Adenosyl-L-homocysteine + H+ + Phospholipid methylene fatty acid in the cytosol. S-Adenosyl-L-methionine:unsaturated-phospholipid methyltransferase, encoded by ECEC1864_RS02495.

Carbon fixation in photosynthetic organisms
- H2O + Sedoheptulose 1,7-bisphosphate -> phosphate + Sedoheptulose 7-phosphate in the cytosol. Sedoheptulose 1,7-bisphosphate 1-phosphohydrolase, encoded by ECEC1864_RS11940.

Selenoamino acid metabolism
- H2O + Se-Adenosylselenohomocysteine -> Adenosine + Selenohomocysteine in the cytosol. Se-Adenosylselenohomocysteine Hydrolase (EC 3.3.1.1), encoded by WP_000891621.1.
- ATP + H2O + Selenide -> AMP + phosphate + Selenophosphate in the cytosol. Selenophosphate Synthase (EC 2.7.9.3), encoded by ECEC1864_RS13715 or (WP_001302096.1 or WP_000371930.1).